Pathway: One carbon pool by folate - Paenarthrobacter sp. YJN-D
KEGG pathway payn00670
Organism: Paenarthrobacter sp. YJN-D (Prokaryotes > Bacteria > Actinomycetota > Paenarthrobacter)
Genes are placed on KEGG's reference pathway by orthology. The organism may not use every step.
Only part of this genome's gene assignments is listed here.
Class: Metabolism > Metabolism of cofactors and vitamins

## C1-unit interconversion, prokaryotes (module M00140, complete in this genome)
(1) Tetrahydrofolate <=> 5,10-Methylenetetrahydrofolate. 5,10-Methylenetetrahydrofolate + Glycine + H2O <=> Tetrahydrofolate + L-Serine (R00945, EC 2.1.2.1). Catalysed by glycine hydroxymethyltransferase: HMI60_09980, HMI60_18540, HMI60_19240.
(2) 5,10-Methylenetetrahydrofolate <=> 5,10-Methenyltetrahydrofolate. 5,10-Methylenetetrahydrofolate + NADP+ <=> 5,10-Methenyltetrahydrofolate + NADPH (R01220, EC 1.5.1.5). Catalysed by methylenetetrahydrofolate dehydrogenase (NADP+) / methenyltetrahydrofolate cyclohydrolase: HMI60_06350, HMI60_09985.
(3) 5,10-Methenyltetrahydrofolate <=> 10-Formyltetrahydrofolate. 5,10-Methenyltetrahydrofolate + H2O <=> 10-Formyltetrahydrofolate + H+ (R01655, EC 3.5.4.9). Catalysed by methylenetetrahydrofolate dehydrogenase (NADP+) / methenyltetrahydrofolate cyclohydrolase: HMI60_06350, HMI60_09985; methenyltetrahydrofolate cyclohydrolase: HMI60_06355.
(4) 10-Formyltetrahydrofolate <=> Tetrahydrofolate. Tetrahydrofolate + Formate + ATP <=> ADP + Orthophosphate + 10-Formyltetrahydrofolate (R00943, EC 6.3.4.3). Catalysed by formate--tetrahydrofolate ligase: HMI60_14000.

## Betaine biosynthesis, choline => betaine (module M00555, complete in this genome)
(1) Choline => Betaine aldehyde. Choline + Oxygen <=> Betaine aldehyde + Hydrogen peroxide (R01022, EC 1.1.3.17). Catalysed by choline oxidase: HMI60_06485.
(2) Betaine aldehyde => Betaine. Betaine aldehyde + NAD+ + H2O <=> Betaine + NADH + 2 H+ (R02565, EC 1.2.1.8). Catalysed by betaine-aldehyde dehydrogenase: HMI60_06490, HMI60_14965. Alternatively: Betaine aldehyde + NADP+ + H2O <=> Betaine + NADPH + 2 H+ (R02566, EC 1.2.1.8). Catalysed by betaine-aldehyde dehydrogenase: HMI60_06490, HMI60_14965. Alternatively: Betaine aldehyde + Oxygen + H2O <=> Betaine + Hydrogen peroxide (R08211, EC 1.1.3.17). Catalysed by choline oxidase: HMI60_06485.

## Methionine degradation (module M00035, complete in this genome)
(1) L-Methionine => S-Adenosyl-L-methionine. Orthophosphate + Diphosphate + S-Adenosyl-L-methionine <=> ATP + L-Methionine + H2O (R00177, EC 2.5.1.6). Catalysed by S-adenosylmethionine synthetase: HMI60_03755.
(2) S-Adenosyl-L-methionine => S-Adenosyl-L-homocysteine. S-Adenosyl-L-methionine + DNA cytosine <=> S-Adenosyl-L-homocysteine + 5-Methylcytosine in DNA (R04858, EC 2.1.1.37). Catalysed by DNA (cytosine-5)-methyltransferase 1: dcm (HMI60_09700).
(3) S-Adenosyl-L-homocysteine => L-Homocysteine. S-Adenosyl-L-homocysteine + H2O <=> Adenosine + L-Homocysteine (R00192, EC 3.13.2.1). Catalysed by adenosylhomocysteinase: HMI60_10445.
(4) L-Serine + L-Homocysteine => L-Cystathionine. L-Serine + L-Homocysteine <=> L-Cystathionine + H2O (R01290, EC 4.2.1.22). Catalysed by cystathionine beta-synthase: HMI60_14750, HMI60_17680.

## Further reactions
Tetrahydrofolate + N,N-Dimethylglycine => 5,10-Methylenetetrahydrofolate + Sarcosine. N,N-Dimethylglycine + Tetrahydrofolate + Oxygen <=> Sarcosine + 5,10-Methylenetetrahydrofolate + Hydrogen peroxide (R01564, EC 1.5.3.10). Catalysed by dimethylglycine oxidase: HMI60_06360.
Tetrahydrofolate <=> 5,10-Methylenetetrahydrofolate. [Protein]-S8-aminomethyldihydrolipoyllysine + Tetrahydrofolate <=> Dihydrolipoylprotein + 5,10-Methylenetetrahydrofolate + Ammonia (R04125, EC 2.1.2.10). Catalysed by glycine cleavage system T protein (aminomethyltransferase): gcvT (HMI60_08720), gcvT (HMI60_19250).
5,10-Methylenetetrahydrofolate <=> Dihydrofolate. dUMP + 5,10-Methylenetetrahydrofolate <=> Dihydrofolate + dTMP (R02101, EC 2.1.1.45). Catalysed by thymidylate synthase: HMI60_14510.
Dihydrofolate <=> Tetrahydrofolate. Tetrahydrofolate + NAD+ <=> Dihydrofolate + NADH + H+ (R00936, EC 1.5.1.3). Catalysed by dihydrofolate reductase: HMI60_14515.
Dihydrofolate <=> Tetrahydrofolate. Tetrahydrofolate + NADP+ <=> Dihydrofolate + NADPH + H+ (R00939, EC 1.5.1.3). Catalysed by dihydrofolate reductase: HMI60_14515.
5,10-Methenyltetrahydrofolate => Folinic acid. Folinic acid <=> 5,10-Methenyltetrahydrofolate + H2O (R02300, EC 2.1.2.10). Catalysed by glycine cleavage system T protein (aminomethyltransferase): gcvT.
Folinic acid => 5,10-Methenyltetrahydrofolate. ATP + Folinic acid + H+ <=> ADP + Orthophosphate + 5,10-Methenyltetrahydrofolate (R02301, EC 6.3.3.2). Catalysed by 5-formyltetrahydrofolate cyclo-ligase: HMI60_13830.
5,10-Methenyltetrahydrofolate => Tetrahydrofolate. 5'-Phosphoribosylglycinamide + 5,10-Methenyltetrahydrofolate + H2O <=> 5'-Phosphoribosyl-N-formylglycinamide + Tetrahydrofolate (R04326, EC 2.1.2.2). Catalysed by phosphoribosylglycinamide formyltransferase 1: HMI60_09825.
10-Formyltetrahydrofolate => Tetrahydrofolate. 10-Formyltetrahydrofolate + H2O <=> Formate + Tetrahydrofolate (R00944, EC 3.5.1.10). Catalysed by formyltetrahydrofolate deformylase: purU (HMI60_06365), purU (HMI60_09975), purU (HMI60_18570).
10-Formyltetrahydrofolate <=> Tetrahydrofolate. 10-Formyltetrahydrofolate + 5'-Phosphoribosylglycinamide <=> Tetrahydrofolate + 5'-Phosphoribosyl-N-formylglycinamide (R04325, EC 2.1.2.2). Catalysed by phosphoribosylglycinamide formyltransferase 1: HMI60_09825.
10-Formyltetrahydrofolate <=> Tetrahydrofolate. 10-Formyltetrahydrofolate + 1-(5'-Phosphoribosyl)-5-amino-4-imidazolecarboxamide <=> Tetrahydrofolate + 1-(5'-Phosphoribosyl)-5-formamido-4-imidazolecarboxamide (R04560, EC 2.1.2.3). Catalysed by phosphoribosylaminoimidazolecarboxamide formyltransferase / IMP cyclohydrolase: purH (HMI60_09850).
L-Homocysteine => L-Methionine. S-Methyl-L-methionine + L-Homocysteine <=> 2 L-Methionine (R11063, EC 2.1.1.10). Catalysed by homocysteine S-methyltransferase: mmuM (HMI60_15040).
Folate => Tetrahydrofolate. Tetrahydrofolate + 2 NAD+ <=> Folate + 2 NADH + 2 H+ (R00937, EC 1.5.1.3). Catalysed by dihydrofolate reductase: HMI60_14515.
Folate => Tetrahydrofolate. Tetrahydrofolate + 2 NADP+ <=> Folate + 2 NADPH + 2 H+ (R00940, EC 1.5.1.3). Catalysed by dihydrofolate reductase: HMI60_14515.
Folate <=> Dihydrofolate. Dihydrofolate + NAD+ <=> Folate + NADH + H+ (R02235, EC 1.5.1.3). Catalysed by dihydrofolate reductase: HMI60_14515.
Folate <=> Dihydrofolate. Dihydrofolate + NADP+ <=> Folate + NADPH + H+ (R02236, EC 1.5.1.3). Catalysed by dihydrofolate reductase: HMI60_14515.

## Other genes on the map
gcvP (HMI60_08715): (GenBank) aminomethyl-transferring glycine dehydrogenase [K00281; EC 1.4.4.2]
gcvP (HMI60_19255): (GenBank) aminomethyl-transferring glycine dehydrogenase [K00281; EC 1.4.4.2]
lpdA (HMI60_01395): (GenBank) dihydrolipoyl dehydrogenase [K00382; EC 1.8.1.4]
gcvH (HMI60_01055): glycine cleavage system H protein [K02437]
gcvH (HMI60_08725): glycine cleavage system H protein [K02437]
gcvH (HMI60_19245): glycine cleavage system H protein [K02437]

## Modules complete in this genome
Tetrahydrofolate biosynthesis, GTP => THF (M00126)
Methionine degradation (M00035)
C1-unit interconversion, prokaryotes (M00140)
Betaine biosynthesis, choline => betaine (M00555)
Glycine cleavage system (M00621)
